AGORA2 Clostridium difficile NAP07: Terpenoid backbone biosynthesis
Organism: Clostridium difficile NAP07
13 reactions and 8 genes.

- Glyceraldehyde 3-phosphate + H+ + Pyruvate → CO2 + 1-deoxy-D-xylulose 5-phosphate in the cytosol. 1-deoxy-D-xylulose 5-phosphate synthase (EC 4.1.3.37), encoded by 525258.3.3174.peg.
- 1-deoxy-D-xylulose 5-phosphate + H+ + NADPH ⇌ 2-C-methyl-D-erythritol 4-phosphate + NADP+ in the cytosol. 1-deoxy-D-xylulose reductoisomerase, reversible (EC 1.1.1.267), encoded by 525258.3.peg.2770.
- 2-C-methyl-D-erythritol 4-phosphate + CTP + H+ → 4-(cytidine 5-diphospho)-2-C-methyl-D-erythritol + Diphosphate in the cytosol. 2-C-methyl-D-erythritol 4-phosphate cytidylyltransferase (EC 2.7.7.60), encoded by 525258.3.peg.3394.
- 4-(cytidine 5-diphospho)-2-C-methyl-D-erythritol + ATP → 2-phospho-4-(cytidine 5-diphospho)-2-C-methyl-D-erythritol + ADP + H+ in the cytosol. 4-(cytidine 5-diphospho)-2-C-methyl-D-erythritol kinase (EC 2.7.1.148), encoded by 525258.3.peg.623.
- 2-phospho-4-(cytidine 5-diphospho)-2-C-methyl-D-erythritol → 2-C-methyl-D-erythritol 2,4-cyclodiphosphate + CMP in the cytosol. 2-C-methyl-D-erythritol 2,4-cyclodiphosphate synthase (EC 4.6.1.12), encoded by 525258.3.peg.3393.
- 2-C-methyl-D-erythritol 2,4-cyclodiphosphate + NADH → 1-hydroxy-2-methyl-2-(E)-butenyl 4-diphosphate + H2O + NAD+ in the cytosol. 2C-methyl-D-erythritol 2,4 cyclodiphosphate dehydratase (EC 1.17.7.1), encoded by 525258.3.peg.2768.
- 1-hydroxy-2-methyl-2-(E)-butenyl 4-diphosphate + H+ + NADH → Dimethylallyl diphosphate + H2O + NAD+ in the cytosol. 1-hydroxy-2-methyl-2-(E)-butenyl 4-diphosphate reductase (dmpp) (EC 1.17.1.2), encoded by 525258.3.peg.2477.
- 1-hydroxy-2-methyl-2-(E)-butenyl 4-diphosphate + H+ + NADPH ⇌ Dimethylallyl diphosphate + H2O + NADP+ in the cytosol. 4-hydroxy-3-methylbut-2-enyl diphosphate reductase (NADP), reversible (EC 1.17.1.2), encoded by 525258.3.peg.2477.
- 1-hydroxy-2-methyl-2-(E)-butenyl 4-diphosphate + H+ + NADH → H2O + Isopentenyl diphosphate + NAD+ in the cytosol. 1-hydroxy-2-methyl-2-(E)-butenyl 4-diphosphate reductase (ipdp) (EC 1.17.1.2), encoded by 525258.3.peg.2477.
- 2-trans,6-trans,10-trans-geranylgeranyl diphosphate(3-) + Isopentenyl diphosphate → all-trans-Pentaprenyl diphosphate + Diphosphate in the cytosol. geranylgeranyltranstransferase (EC 2.5.1.81), encoded by 525258.3.peg.881.
- Isopentenyl diphosphate + all-trans-Pentaprenyl diphosphate → all-trans-Hexaprenyl diphosphate + Diphosphate in the cytosol. trans-pentaprenyltranstransferase (EC 2.5.1.90), encoded by 525258.3.peg.881.
- all-trans-Hexaprenyl diphosphate + Isopentenyl diphosphate → all-trans-Heptaprenyl diphosphate + Diphosphate in the cytosol. trans-hexaprenyltranstransferase (EC 2.5.1.30), encoded by 525258.3.peg.881.
- 1-hydroxy-2-methyl-2-(E)-butenyl 4-diphosphate + H+ + NADPH → H2O + Isopentenyl diphosphate + NADP+ in the cytosol. isopentenyl-diphosphateNAD(P)+ oxidoreductase (EC 1.17.1.2), encoded by 525258.3.peg.2477.